EMBL GEMs Citrobacter freundii CFNIH1: Reactions with no subsystem
Organism: Citrobacter freundii CFNIH1
15 reactions and 13 genes.

- NAD+ + 1-Propanol <=> H+ + NADH + Propanal in the cytosol. Alcohol dehydrogenase (propanol) (EC 1.1.1.202), encoded by WP_038635920.1.
- Acetaldehyde + H2O + Ferredoxin (oxidized form 4:2) => Acetate + 3 H+ + Ferredoxin (reduced form 4:2) in the cytosol. Acetaldehyde:ferredoxin oxidoreductase, encoded by WP_038640295.1.
- H+ + NADPH + Flavodoxin (oxidized) - obsolete => NADP+ + Flavodoxin (reduced) - obsolete in the cytosol. Flavodoxin reductase (NADPH) (EC 1.19.1.1, 1.19.1.), encoded by (WP_006685496.1 and WP_038635988.1) or (WP_038633478.1 and WP_038635988.1).
- Glutaredoxin (oxidized) + 2 Reduced glutathione => Glutaredoxin (reduced) + Oxidized glutathione in the cytosol. Glutaredoxin reductase (EC 1.8.4.2), encoded by grxC [WP_003024152_1] or grxD [WP_003832760_1] or WP_016152408.1.
- 2 Reduced glutathione + S-Sulfo-L-cysteine <=> L-Cysteine + Oxidized glutathione + H+ + Sulfite in the cytosol. SCYSSL, no gene assigned.
- 0.000215957 10-Formyltetrahydrofolate + 0.497466 L-Alanine + 0.000215957 S-Adenosyl-L-methionine + 0.286451 L-Arginine + 0.233442 L-Asparagine + 0.233442 L-Aspartate + 52.4155 ATP + 0.00504062 Calcium + 0.00504062 Chloride + 0.000557809 CoA + 9.68419e-05 Co2+ + 0.129292 CTP + 0.000686609 Cu2+ + 0.0886878 L-Cysteine + 0.0253397 DATP + 0.0261638 DCTP + 0.0261638 DGTP + 0.0253397 DTTP + 0.000215957 FAD + 0.00650293 Fe2+ + 0.00756142 Fe3+ + 0.254849 L-Glutamine + 0.254849 L-Glutamate + 0.59329 Glycine + 0.208303 GTP + 47.0666 H2O + 0.0917461 L-Histidine + 0.281354 L-Isoleucine + 0.189029 Potassium + 0.436303 L-Leucine + 0.332324 L-Lysine + 0.148832 L-Methionine + 0.00840103 Magnesium + 0.000215957 5,10-Methylenetetrahydrofolate + 0.000669178 Mn2+ + 9.68419e-05 Menaquinol 8 + 0.00177318 NAD+ + 0.000432883 NADP+ + 0.179414 L-Phenylalanine + 0.214074 L-Proline + 0.000215957 Pyridoxal 5'-phosphate + 0.000215957 Riboflavin + 0.208977 L-Serine + 0.004201 Sulfate + 0.000215957 5,6,7,8-Tetrahydrofolate + 0.000215957 Thiamine diphosphate + 0.245675 L-Threonine + 0.0550478 L-Tryptophan + 0.133541 L-Tyrosine + 0.0968419 Undecaprenyl-diphospho-N-acetylmuramoyl-(N-acetylglucosamine)-L-ala-D-glu-meso-2,6-diaminopimeloyl-D-ala-D-ala + 0.139553 UTP + 0.409798 L-Valine + 0.000330231 Zinc => 52.2462 ADP + 52.2462 H+ + 52.242 Phosphate + 0.749462 Diphosphate in the cytosol. Biomass reaction, no gene assigned.
- (S)-2-Acetolactate + H+ + NADPH => (R)-2,3-Dihydroxy-3-methylbutanoate + NADP+ in the cytosol. Acetohydroxy acid isomeroreductase (EC 1.1.1.86), encoded by WP_038634598.1.
- 3-Oxohexanoyl-CoA + CoA => Acetyl-CoA + Butanoyl-CoA in the cytosol. 3-ketoacyl-CoA thiolase (EC 2.3.1.9), encoded by WP_038634440.1 or WP_038642387.1.
- 3-Oxooctanoyl-CoA + CoA => Acetyl-CoA + Hexanoyl-CoA (n-C6:0CoA) in the cytosol. 3-ketoacyl-CoA thiolase (EC 2.3.1.9), encoded by WP_038634440.1 or WP_038642387.1.
- 3-Oxodecanoyl-CoA + CoA => Acetyl-CoA + Octanoyl-CoA (n-C8:0CoA) in the cytosol. 3-ketoacyl-CoA thiolase (EC 2.3.1.9), encoded by WP_038634440.1 or WP_038642387.1.
- 3-Oxododecanoyl-CoA + CoA => Acetyl-CoA + Decanoyl-CoA (n-C10:0CoA) in the cytosol. 3-ketoacyl-CoA thiolase (EC 2.3.1.9), encoded by WP_038634440.1 or WP_038642387.1.
- 3-Oxotetradecanoyl-CoA + CoA => Acetyl-CoA + Dodecanoyl-CoA (n-C12:0CoA) in the cytosol. 3-ketoacyl-CoA thiolase (EC 2.3.1.9), encoded by WP_038634440.1 or WP_038642387.1.
- 3-Oxohexadecanoyl-CoA + CoA => Acetyl-CoA + Tetradecanoyl-CoA (n-C14:0CoA) in the cytosol. 3-ketoacyl-CoA thiolase (EC 2.3.1.9), encoded by WP_038634440.1 or WP_038642387.1.
- H2O + Phosphonate => H2 + Phosphate in the periplasm. Phosphonate hydrogenase (periplasm), encoded by WP_038638110.1.
- D-Fructose => D-Glucose in the cytosol. Xylose isomerase (EC 5.3.1.5), encoded by WP_038635208.1.

Genes: WP_038635920.1, WP_038640295.1, WP_006685496.1, WP_038635988.1, WP_038633478.1, grxC, grxD, WP_016152408.1, WP_038634598.1, WP_038634440.1, WP_038642387.1, WP_038638110.1, WP_038635208.1